Nicotinate and nicotinamide metabolism in Mannheimia succiniciproducens (strain MBEL55E)
Subsystem of Path2Models BMID000000141499, a genome-scale metabolic model of Mannheimia succiniciproducens (strain MBEL55E). It holds 14 reactions and 17 genes.
The model assigns no subsystems; reactions are grouped by the KEGG pathway of their KEGG reaction, so a group may be only a fragment of its pathway. Arrows are two-way because the pipeline did not curate directions.

reaction | equation | compartment | EC | gene rule | PMID
MNXR3856_i: Nicotinate D-ribonucleoside:orthophosphate ribosyltransferase | H(+) + nicotinate + alpha-D-ribose 1-phosphate(2-) <-> beta-D-ribosylnicotinate + phosphate | intracellular | 2.4.2.1 | MS1899 | -
MNXR3870_i: Nicotinate D-ribonucleotide phosphohydrolase | nicotinate beta-D-ribonucleotide + H2O <-> beta-D-ribosylnicotinate + phosphate | intracellular | 3.1.3.5 | MS1658 or MS2272 | -
MNXR55749_i: Nicotinate D-ribonucleotide:diphosphate phosphoribosyltransferase | H(+) + nicotinate + 5-phosphoribosyl diphosphate <-> diphosphate(3-) + nicotinate beta-D-ribonucleotide | intracellular | 2.4.2.11 | MS1889 or MetaCyc_GHGM_1944_MONOMER | -
MNXR1659_i: Deamino-NAD+ nucleotidohydrolase | H2O + deamido-NAD(2-) <-> 2 H(+) + AMP + nicotinate beta-D-ribonucleotide | intracellular | 3.6.1.22, 3.6.1.9 | MS0182 | -
MNXR3769_i: deamido-NAD+:ammonia ligase (AMP-forming) | H(+) + diphosphate(3-) + AMP + NAD(+) <-> NH4(+) + ATP + deamido-NAD(2-) | intracellular | 6.3.1.5, 6.3.5.1 | MS1888 | -
MNXR33034_i: Deamido-NAD+:L-glutamine amido-ligase (AMP-forming) | H2O + ATP + deamido-NAD(2-) + L-glutamine zwitterion <-> H(+) + diphosphate(3-) + AMP + NAD(+) + L-glutamate | intracellular | 6.3.1.5, 6.3.5.1 | MS1888 | -
MNXR3745_i: NAD+ phosphohydrolase | H2O + NAD(+) <-> 2 H(+) + AMP + beta-nicotinamide D-ribonucleotide | intracellular | 3.6.1.22, 3.6.1.9, 6.5.1.2 | MS0182 or MetaCyc_GHGM_186_MONOMER | -
MNXR15016_i: Nicotinamide ribonucleotide phosphohydrolase | H2O + beta-nicotinamide D-ribonucleotide <-> beta-nicotinamide D-riboside + phosphate | intracellular | 3.1.3.5 | MS1658 or MS2272 or MetaCyc_GHGM_1708_MONOMER | -
MNXR4360_i: N-Ribosylnicotinamide:orthophosphate ribosyltransferase | H(+) + nicotinamide + alpha-D-ribose 1-phosphate(2-) <-> beta-nicotinamide D-riboside + phosphate | intracellular | 2.4.2.1 | MS1899 | -
MNXR4644_i: ATP:N-ribosylnicotinamide 5'-phosphotransferase | H(+) + beta-nicotinamide D-ribonucleotide + ADP <-> beta-nicotinamide D-riboside + ATP | intracellular | 2.7.1.22 | MetaCyc_GHGM_170_MONOMER | -
MNXR3827_i: ATP:nicotinamide-nucleotide adenylyltransferase | H(+) + ATP + beta-nicotinamide D-ribonucleotide <-> diphosphate(3-) + NAD(+) | intracellular | 2.7.7.1, 2.7.7.18 | MetaCyc_GHGM_170_MONOMER | -
MNXR3759_i: ATP:NAD+ 2'-phosphotransferase | H(+) + NADP(+) + ADP <-> ATP + NAD(+) | intracellular | 2.7.1.23 | MS0742 or MS1223 or MS1224 or MetaCyc_GHGM_769_MONOMER | -
MNXR3771_i: NADPH:NAD+ oxidoreductase | NADPH + NAD(+) <-> NADH(2-) + NADP(+) | intracellular | 1.6.1.1, 1.6.1.2 | MS1223 or MS1224 or MS0742 or MetaCyc_GHGM_1259_MONOMER or MetaCyc_GHGM_1260_MONOMER | -
MNXR3767_i: NADP+ 2'-phosphohydrolase | H2O + NADP(+) <-> NAD(+) + phosphate | intracellular | 3.1.3.- | MetaCyc_GHGM_1480_MONOMER | -